One subsystem of Phycisphaera-mikurensis (paromita98/RECONSTRUCTION-OF-GENOME-SCALE-METABOLIC-MODEL), a genome-scale metabolic model of Phycisphaera mikurensis: 10 reactions and 2 genes.

1. glutamate racemase, EC 5.1.1.3
   L-Glutamate ⇌ D-Glutamate  (cytosol)
   KEGG R00260; MetaNetX MNXR100288

2. UDP-N-acetylmuramoyl-L-alanine:D-glutamate ligase(ADP-forming), EC 6.3.2.9
   ATP + D-Glutamate + UDP-N-acetylmuramoyl-L-alanine → H+ + ADP + Phosphate + UDP-N-acetylmuramoyl-L-alanyl-D-glutamate  (cytosol)
   KEGG R02783; MetaNetX MNXR105038

3. UDP-N-acetylmuramoyl-L-alanyl-D-glutamate:L-lysine gamma-ligase (ADP-forming), EC 6.3.2.7
   ATP + L-Lysine + UDP-N-acetylmuramoyl-L-alanyl-D-glutamate → H+ + ADP + Phosphate + UDP-N-acetylmuramoyl-L-alanyl-D-glutamyl-L-lysine  (cytosol)

4. UDP-N-acetylmuramoyl-L-alanyl-D-glutamyl-L-lysine:alanyl-D-alanine ligase (ADP-forming), EC 6.3.2.10
   ATP + Ala-Ala + UDP-N-acetylmuramoyl-L-alanyl-D-glutamyl-L-lysine → H+ + ADP + Phosphate + UDP-N-acetylmuramoyl-L-alanyl-D-glutamyl-L-lysyl-D-alanyl-D-alanine  (cytosol)

5. Phosphoenolpyruvate:UDP-N-acetyl-D-glucosamine 1-carboxyvinyl-transferase, EC 2.5.1.7
   Phosphoenolpyruvate + UDP-N-acetylglucosamine → Phosphate + UDP-N-acetylglucosamine enolpyruvate  (cytosol)
   Genes: NC_017080_1_3376801_3378117
   KEGG R00660; MetaNetX MNXR105032

6. UDP-N-acetylmuramate:NADP+ oxidoreductase, EC 1.3.1.98, 1.1.1.158
   H+ + NADH + UDP-N-acetylglucosamine enolpyruvate → NAD + UDP-MurNAc  (cytosol)
   MetaNetX MNXR108012

7. UDP-N-acetylmuramate:L-alanine ligase (ADP-forming), EC 6.3.2.8
   ATP + L-Alanine + UDP-MurNAc → H+ + ADP + Phosphate + UDP-N-acetylmuramoyl-L-alanine  (cytosol)
   Genes: NC_017080_1_2847522_2848946
   MetaNetX MNXR105039

8. UDP-N-acetylmuramate:NADP+ oxidoreductase, EC 1.3.1.98, 1.1.1.158
   H+ + NADPH + UDP-N-acetylglucosamine enolpyruvate → NADP + UDP-MurNAc  (cytosol)
   MetaNetX MNXR105041

9. D-AlanineD-Alanine ligase (ADP-forming), EC 6.3.2.4
   ATP + 2 D-Alanine → H+ + ADP + Phosphate + Ala-Ala  (cytosol)
   KEGG R01150; MetaNetX MNXR95678

10. UDP-N-acetylmuramoyl-L-alanyl-D-glutamyl-meso-2,6-diaminoheptanedioate:D-alanyl-D-alanine ligase(ADP-forming), EC 6.3.2.10
   ATP + Ala-Ala + UDP-N-acetylmuramoyl-L-alanyl-D-gamma-glutamyl-meso-2-6-diaminopimelate → H+ + ADP + Phosphate + UDP-N-acetylmuramoyl-L-alanyl-D-glutamyl-6-carboxy-L-lysyl-D-alanyl- D-alanine  (cytosol)
   KEGG R04617; MetaNetX MNXR109004

Subsystem: UDP-N-acetylmuramoyl-pentapeptide biosynthesis II (lysine-containing)